Generated from BioCyc Pathway/Genome Database (bernardnguyen/RetSynth): RUMP-PWY, P122-PWY, OXIDATIVEPENT-PWY, PENTOSE-P-PWY, PWY-6901, PWY-7268, PWY-7245, GLYCOLYSIS-E-D
Organism: an organism or community that the file does not name
3 reactions and 5 genes.

- alpha-D-glucose 6-phosphate + NADP+ => 6-phospho D-glucono-1,5-lactone + NADPH + H+ in the CCO-CYTOSOL. GLU6PDEHYDROG-RXN-ALPHA-GLC-6-P/NADP//D-6-P-GLUCONO-DELTA-LACTONE/NADPH/PROTON.61. (EC 1.1.1.49), encoded by (b1852) or (G-3206) or (HS08467) or (YNL241C) or (G-9944).
- beta-D-glucose 6-phosphate + NADP+ => 6-phospho D-glucono-1,5-lactone + NADPH + H+ in the CCO-CYTOSOL. GLU6PDEHYDROG-RXN-GLC-6-P/NADP//D-6-P-GLUCONO-DELTA-LACTONE/NADPH/PROTON.55. (EC 1.1.1.49), encoded by (b1852) or (G-3206) or (HS08467) or (YNL241C) or (G-9944).
- D-glucopyranose 6-phosphate + NADP+ => 6-phospho D-glucono-1,5-lactone + NADPH + H+ in the CCO-CYTOSOL. D-Glucose-6-phosphate:NADP+ 1-oxoreductase (EC 1.1.1.49), encoded by (b1852) or (G-3206) or (HS08467) or (YNL241C) or (G-9944).